# Base excision repair - Mannheimia haemolytica D153
KEGG pathway mhae03410
Organism: Mannheimia haemolytica D153 (Prokaryotes > Bacteria > other Gammaproteobacteria > Mannheimia)
Projected from a reference pathway through KEGG orthologs, so not all of it need apply to this organism.
Class: Genetic Information Processing > Replication and repair

[Genes]
- F382_12900: endonuclease IV [K10773; EC 3.2.2.-, 4.2.99.18]
- F382_12195: uracil-DNA glycosylase [K03648; EC 3.2.2.27]
- F382_07345: adenine glycosylase [K03575; EC 3.2.2.31]
- F382_06270: 5-hydroxymethyluracil DNA glycosylase [K10563; EC 3.2.2.23, 4.2.99.18]
- F382_06065: DNA-3-methyladenine glycosylase [K01246; EC 3.2.2.20]
- F382_04695: exonuclease III [K01142; EC 3.1.11.2]
- F382_12175: endonuclease V [K01151; EC 3.1.21.2]
- F382_02415: DNA polymerase I [K02335; EC 2.7.7.7]
- F382_02330: ssDNA exonuclease RecJ [K07462; EC 3.1.-.-]
- ligA (F382_04610): NAD-dependent DNA ligase LigA [K01972; EC 6.5.1.2]
